Cardiolipin Biosynthesis CL(i-12:0/18:2(9Z,11Z)/i-12:0/i-13:0) (SMP0049237, PW050145)

Organism: Homo sapiens
Category: Disease

Summary:
Cardiolipin (CL) is an important component of the inner mitochondrial membrane where it constitutes about 20% of the total lipid composition. It is essential for the optimal function of numerous enzymes that are involved in mitochondrial energy metabolism. (Wikipedia) Cardiolipin biosynthesis occurs mainly in the mitochondria, but there also exists an alternative synthesis route for CDP-diacylglycerol that takes place in the endoplasmic reticulum. This second route may supplement this pathway. All membrane-localized enzymes are coloured dark green in the image. First, dihydroxyacetone phosphate (or glycerone phosphate) from glycolysis is used by the cytosolic enzyme glycerol-3-phosphate dehydrogenase [NAD(+)] to synthesize sn-glycerol 3-phosphate. Second, the mitochondrial outer membrane enzyme glycerol-3-phosphate acyltransferase esterifies an acyl-group to the sn-1 position of sn-glycerol 3-phosphate to form 1-acyl-sn-glycerol 3-phosphate (lysophosphatidic acid or LPA). Third, the enzyme 1-acyl-sn-glycerol-3-phosphate acyltransferase converts LPA into phosphatidic acid (PA or 1,2-diacyl-sn-glycerol 3-phosphate) by esterifying an acyl-group to the sn-2 position of the glycerol backbone. PA is then transferred to the inner mitochondrial membrane to continue cardiolipin synthesis. Fourth, magnesium-dependent phosphatidate cytidylyltransferase catalyzes the conversion of PA into CDP-diacylglycerol. Fifth, CDP-diacylglycerol--glycerol-3-phosphate 3-phosphatidyltransferase synthesizes phosphatidylglycerophosphate (PGP). Sixth, phosphatidylglycerophosphatase and protein-tyrosine phosphatase dephosphorylates PGP to form phosphatidylglycerol (PG). Last, cardiolipin synthase catalyzes the synthesis of cardiolipin by transferring a phosphatidyl group from a second CDP-diacylglycerol to PG. It requires a divalent metal cation cofactor. Newly synthesized cardiolipins undergo remodeling, a process carried out by the enzyme tafazzin. A mutated tafazzin gene disrupts this post-synthetic remodeling and causes Barth syndrome (BTHS), an X-linked human disease (PMID: 16973164). BTHS patients seem to lack acyl specificity and consequently, many potential cardiolipin species can exist (PMID: 16226238).

Proteins:
Phosphatidate cytidylyltransferase 2 (CDS2, O95674); Cardiolipin synthase (CRLS1, Q9UJA2); CDP-diacylglycerol--glycerol-3-phosphate 3-phosphatidyltransferase, mitochondrial (PGS1, Q32NB8); Glycerol-3-phosphate acyltransferase 1, mitochondrial (GPAM, Q9HCL2); Glycerol-3-phosphate dehydrogenase [NAD(+)], cytoplasmic (GPD1, P21695); Phosphatidylglycerophosphatase and protein-tyrosine phosphatase 1 (PTPMT1, Q8WUK0); 1-acyl-sn-glycerol-3-phosphate acyltransferase epsilon (AGPAT5, Q9NUQ2)

Metabolites:
(9Z,11Z)-Octadecadienoyl-CoA; CDP-DG(i-12:0/18:2(9Z,11Z)); CDP-DG(i-12:0/i-13:0); CL(i-12:0/18:2(9Z,11Z)/i-12:0/i-13:0); Coenzyme A; Cytidine monophosphate; Cytidine triphosphate; Dihydroxyacetone phosphate; Glycerol 3-phosphate; Hydrogen Ion; Isododecanoyl-CoA; LPA(i-12:0/0:0); NAD; NADH; PA(i-12:0/18:2(9Z,11Z)); PG(i-12:0/18:2(9Z,11Z)); PGP(i-12:0/18:2(9Z,11Z)); Phosphate; Pyrophosphate; Water

Steps:
1. NADH + Dihydroxyacetone phosphate + Hydrogen Ion => NAD + Glycerol 3-phosphate; catalysed by Glycerol-3-phosphate dehydrogenase [NAD(+)], cytoplasmic (GPD1)
2. Isododecanoyl-CoA + Glycerol 3-phosphate => Coenzyme A + LPA(i-12:0/0:0); catalysed by Glycerol-3-phosphate acyltransferase 1, mitochondrial (GPAM)
3. LPA(i-12:0/0:0) + (9Z,11Z)-Octadecadienoyl-CoA => Coenzyme A + PA(i-12:0/18:2(9Z,11Z)); catalysed by 1-acyl-sn-glycerol-3-phosphate acyltransferase epsilon (AGPAT5)
4. Cytidine triphosphate + PA(i-12:0/18:2(9Z,11Z)) => CDP-DG(i-12:0/18:2(9Z,11Z)) + Pyrophosphate; catalysed by Phosphatidate cytidylyltransferase 2 (CDS2); EC 2.7.7.41
5. CDP-DG(i-12:0/18:2(9Z,11Z)) + Glycerol 3-phosphate => Cytidine monophosphate + PGP(i-12:0/18:2(9Z,11Z)); catalysed by CDP-diacylglycerol--glycerol-3-phosphate 3-phosphatidyltransferase, mitochondrial (PGS1); EC 2.7.8.5
6. PGP(i-12:0/18:2(9Z,11Z)) + Water => PG(i-12:0/18:2(9Z,11Z)) + Phosphate; catalysed by Phosphatidylglycerophosphatase and protein-tyrosine phosphatase 1 (PTPMT1)
7. PG(i-12:0/18:2(9Z,11Z)) + CDP-DG(i-12:0/i-13:0) => Cytidine monophosphate + CL(i-12:0/18:2(9Z,11Z)/i-12:0/i-13:0); catalysed by Cardiolipin synthase (CRLS1)

Linked pathways:
Glycolysis via Dihydroxyacetone phosphate

References:
PMID 16678169, PMID 21173190, PMID 22409430, PMID 18238778, PMID 16460752, PMID 24549054, PMID 7772607, PMID 14702039, PMID 17974005